AGORA2 Enterococcus faecium ERV1: Citric acid cycle
Organism: Enterococcus faecium ERV1
8 reactions and 9 genes.

reaction | equation | compartment | EC | gene rule | PMID
MDH: Malate Dehydrogenase | L-malate + NAD+ ⇌ H+ + NADH + Oxaloacetate | cytosol | 1.1.1.299, 1.1.1.37 | 1134819.3.12_38.peg or 1134819.3.625_38.peg | -
OAACLi: ITP oxaloacetate carboxy lyase adding ITP phosphoenolpyruvate forming, irreversible | ITP(3-) + Oxaloacetate → CO2 + IDP(3-) + Phosphoenolpyruvate | cytosol | - | HMPREF1361_RS02875 or coaC [WP_002287045.1] | -
PPCK: phosphoenolpyruvate carboxykinase | ATP + Oxaloacetate → ADP + CO2 + Phosphoenolpyruvate | cytosol | 4.1.1.49 | 1134819.3.2774_20.peg | -
ME1: malic enzyme (NAD) | L-malate + NAD+ → CO2 + NADH + Pyruvate | cytosol | 1.1.1.38 | HMPREF1361_RS08760 or WP_002296476.1 | -
FRD2: fumarate reductase | Fumarate + Menaquinol 8 → Menaquinone 8 + Succinate | cytosol | 1.3.99.1 | 1134819.3.1068_22.peg | -
SUCD1: succinate dehydrogenase | FAD + Succinate ⇌ FADH2 + Fumarate | cytosol | 1.3.5.2 | HMPREF1361_RS05235 | -
FRD3: fumarate reductase | 2-Demethylmenaquinol 8 + Fumarate → 2-Demethylmenaquinone 8 + Succinate | cytosol | 1.3.99.1 | 1134819.3.1068_22.peg | -
FRD7: fumarate reductase | Fumarate + Ubiquinol-8 → Ubiquinone-8 + Succinate | cytosol | 1.3.99.1 | - | -

Genes: 1134819.3.1068_22.peg, 1134819.3.12_38.peg, 1134819.3.625_38.peg, HMPREF1361_RS08760, WP_002296476.1, HMPREF1361_RS02875, coaC, 1134819.3.2774_20.peg, HMPREF1361_RS05235